Achromobacter xylosoxidans AC5204_G1324 (cristalzucsd/Achromobacter_xylosoxidans): Transport, Inner Membrane (part 1 of 2)
Organism: Achromobacter xylosoxidans
255 reactions and 201 genes.
The model file names no subsystems; reactions are grouped by the subsystem or pathway that their identifiers have in BiGG, VMH, KEGG or MetaCyc, so a group may be only a fragment of its pathway.

- Phosphoenolpyruvate [cytoplasm] + Sucrose [periplasm] → Pyruvate [cytoplasm] + Sucrose 6-phosphate [cytoplasm]. Sucrose transport via PEP:Pyr  (periplasm), encoded by fig|222.462.peg.5583.
- Pyruvate [periplasm] + H+ [periplasm] ⇌ H+ [cytoplasm] + Pyruvate [cytoplasm]. Pyruvate reversible transport via proton symport (periplasm), no gene assigned.
- ATP [cytoplasm] + H2O [cytoplasm] + Taurine [periplasm] → H+ [cytoplasm] + ADP [cytoplasm] + Phosphate [cytoplasm] + Taurine [cytoplasm]. Taurine transport via ABC system (periplasm) (EC 3.6.3.36), encoded by fig|222.462.peg.5523 or fig|222.462.peg.5525 or fig|222.462.peg.4491 or fig|222.462.peg.5740 or fig|222.462.peg.5739.
- H+ [periplasm] + 2-Oxoglutarate [periplasm] ⇌ 2-Oxoglutarate [cytoplasm] + H+ [cytoplasm]. 2-oxoglutarate reversible transport via symport (periplasm), encoded by fig|222.462.peg.4638 or fig|222.462.peg.4637 or fig|222.462.peg.2238.
- H+ [periplasm] + D-Xylose [periplasm] → H+ [cytoplasm] + D-Xylose [cytoplasm]. D-xylose transport in via proton symport (periplasm), encoded by fig|222.462.peg.5255.
- ATP [cytoplasm] + H2O [cytoplasm] + Thiamin [periplasm] → H+ [cytoplasm] + ADP [cytoplasm] + Phosphate [cytoplasm] + Thiamin [cytoplasm]. Thiamine transport via ABC system (periplasm), encoded by fig|222.462.peg.1880.
- Phosphoenolpyruvate [cytoplasm] + Trehalose [periplasm] → Alpha,alpha'-Trehalose 6-phosphate [cytoplasm] + Pyruvate [cytoplasm]. Trehalose transport via PEP:Pyr PTS (periplasm) (EC 2.7.1.69), encoded by fig|222.462.peg.6280.
- L-Valine [periplasm] + ATP [cytoplasm] + H2O [cytoplasm] → H+ [cytoplasm] + ADP [cytoplasm] + Phosphate [cytoplasm] + L-Valine [cytoplasm]. L-valine transport via ABC system (periplasm), encoded by (fig|222.462.peg.7411 or fig|222.462.peg.6024 or fig|222.462.peg.6151 or fig|222.462.peg.2561 or fig|222.462.peg.2519) and (fig|222.462.peg.6025 or fig|222.462.peg.6153 or fig|222.462.peg.4742 or fig|222.462.peg.3766 or fig|222.462.peg.2562 or fig|222.462.peg.2520) and (fig|222.462.peg.6026 or fig|222.462.peg.4741 or fig|222.462.peg.2564) and (fig|222.462.peg.6028 or fig|222.462.peg.4739 or fig|222.462.peg.2565) and (fig|222.462.peg.6029 or fig|222.462.peg.6045).
- H+ [periplasm] + Xanthosine [periplasm] ⇌ H+ [cytoplasm] + Xanthosine [cytoplasm]. Xanthosine transport via proton symport (periplasm), encoded by fig|222.462.peg.1859.
- ATP [cytoplasm] + D-Xylose [periplasm] + H2O [cytoplasm] → H+ [cytoplasm] + ADP [cytoplasm] + Phosphate [cytoplasm] + D-Xylose [cytoplasm]. D-xylose transport via ABC system (periplasm), encoded by fig|222.462.peg.3787 and fig|222.462.peg.3786 and fig|222.462.peg.3785.
- H+ [periplasm] + L-Xylulose [periplasm] → H+ [cytoplasm] + L-Xylulose [cytoplasm]. L-xylulose transport in via proton symport (periplasm), encoded by fig|222.462.peg.2868 and fig|222.462.peg.6944 and fig|222.462.peg.6948.
- H+ [periplasm] + Acetoacetate [periplasm] ⇌ H+ [cytoplasm] + Acetoacetate [cytoplasm]. Acetoacetate transport via proton symport  (periplasm), encoded by fig|222.462.peg.2538.
- Phosphoenolpyruvate [cytoplasm] + N-Acetyl-D-mannosamine [periplasm] → N-Acetyl-D-mannosamine 6-phosphate [cytoplasm] + Pyruvate [cytoplasm]. N-acetyl-D-mannosamine transport via PTS  (periplasm), no gene assigned.
- Sodium [periplasm] + Acetate [periplasm] → Acetate [cytoplasm] + Sodium [cytoplasm]. Na+/Acetate symport (periplasm), encoded by fig|222.462.peg.507.
- H+ [periplasm] + Acetate [periplasm] ⇌ Acetate [cytoplasm] + H+ [cytoplasm]. Acetate reversible transport via proton symport (periplasm), encoded by fig|222.462.peg.3612.
- H+ [periplasm] + Adenine [periplasm] ⇌ H+ [cytoplasm] + Adenine [cytoplasm]. Adenine transport via proton symport (reversible) (periplasm), encoded by fig|222.462.peg.2654 or fig|222.462.peg.6211 or fig|222.462.peg.6211.
- CO2 [periplasm] ⇌ CO2 [cytoplasm]. CO2 transporter via diffusion (periplasm), spontaneous (no gene).
- ATP [cytoplasm] + H2O [cytoplasm] + L-Alanine [periplasm] → H+ [cytoplasm] + ADP [cytoplasm] + Phosphate [cytoplasm] + L-Alanine [cytoplasm]. L-alanine transport via ABC system (periplasm), encoded by (fig|222.462.peg.7411 or fig|222.462.peg.6024 or fig|222.462.peg.6151 or fig|222.462.peg.2561 or fig|222.462.peg.2519) and (fig|222.462.peg.6025 or fig|222.462.peg.6153 or fig|222.462.peg.4742 or fig|222.462.peg.3766 or fig|222.462.peg.2562 or fig|222.462.peg.2520) and (fig|222.462.peg.6026 or fig|222.462.peg.4741 or fig|222.462.peg.2564) and (fig|222.462.peg.6028 or fig|222.462.peg.4739 or fig|222.462.peg.2565) and (fig|222.462.peg.6029 or fig|222.462.peg.6045).
- D-Allose [periplasm] + ATP [cytoplasm] + H2O [cytoplasm] → H+ [cytoplasm] + D-Allose [cytoplasm] + ADP [cytoplasm] + Phosphate [cytoplasm]. D-allose transport via ABC system (periplasm), encoded by fig|222.462.peg.3786.
- H+ [periplasm] + Allantoin [periplasm] ⇌ H+ [cytoplasm] + Allantoin [cytoplasm]. Allantoin transport in via proton symport (periplasm), encoded by fig|222.462.peg.5022.
- Phosphoenolpyruvate [cytoplasm] + L-Ascorbate [periplasm] → L-ascorbate-6-phosphate [cytoplasm] + Pyruvate [cytoplasm]. L-ascorbate transport via PEP:Pyr PTS (periplasm), encoded by fig|222.462.peg.6903.
- ATP [cytoplasm] + L-Aspartate [periplasm] + H2O [cytoplasm] → H+ [cytoplasm] + L-Aspartate [cytoplasm] + ADP [cytoplasm] + Phosphate [cytoplasm]. L-aspartate transport via ABC system (periplasm) (EC 3.6.3.21), encoded by (fig|222.462.peg.1909 or fig|222.462.peg.1256 or fig|222.462.peg.5443) and (fig|222.462.peg.1913 or fig|222.462.peg.1259 or fig|222.462.peg.3567 or fig|222.462.peg.2651 or fig|222.462.peg.2404) and (fig|222.462.peg.1910 or fig|222.462.peg.1257 or fig|222.462.peg.1149 or fig|222.462.peg.5761) and fig|222.462.peg.1907.
- L-Aspartate [periplasm] ⇌ L-Aspartate [cytoplasm]. L-aspartate uptake via facillitated diffusion, encoded by fig|222.462.peg.3765.
- H+ [periplasm] + L-Aspartate [periplasm] → H+ [cytoplasm] + L-Aspartate [cytoplasm]. L-aspartate transport in via proton symport (periplasm), encoded by fig|222.462.peg.7208.
- Guanine [periplasm] ⇌ Guanine [cytoplasm]. Guanine transport via diffusion (periplasm), encoded by fig|222.462.peg.6211.
- 2 H+ [periplasm] + L-Aspartate [periplasm] → 2 H+ [cytoplasm] + L-Aspartate [cytoplasm]. Aspartate transport via proton symport (2 H) (periplasm), encoded by fig|222.462.peg.7208.
- Hypoxanthine [periplasm] ⇌ Hypoxanthine [cytoplasm]. Hypoxanthine transport (periplasm), encoded by fig|222.462.peg.6211.
- Nicotinate [periplasm] → Nicotinate [cytoplasm]. Nicotinic acid uptake (periplasm), no gene assigned.
- Gamma-butyrobetaine [cytoplasm] + L-Carnitine [periplasm] → Gamma-butyrobetaine [periplasm] + L-Carnitine [cytoplasm]. Carnitine/butyrobetaine antiporter (periplasm), encoded by fig|222.462.peg.354.
- Deoxyinosine [periplasm] + H+ [periplasm] → H+ [cytoplasm] + Deoxyinosine [cytoplasm]. Deoxyinosine transport in via proton symport (periplasm), encoded by fig|222.462.peg.4577.
- H+ [periplasm] + Deoxyuridine [periplasm] → Deoxyuridine [cytoplasm] + H+ [cytoplasm]. Deoxyuridine transport in via proton symport (periplasm), encoded by fig|222.462.peg.4623.
- Phosphoenolpyruvate [cytoplasm] + D-Fructose [periplasm] → D-Fructose 1-phosphate [cytoplasm] + Pyruvate [cytoplasm]. D-fructose transport via PEP:Pyr PTS (periplasm), encoded by fig|222.462.peg.6903 and fig|222.462.peg.6904.
- H+ [periplasm] + D-Galactarate [periplasm] ⇌ H+ [cytoplasm] + D-Galactarate [cytoplasm]. D-galactarte transport via proton symport, reversible (periplasm), encoded by fig|222.462.peg.2661.
- Fumarate [periplasm] + 2 H+ [periplasm] → 2 H+ [cytoplasm] + Fumarate [cytoplasm]. Fumarate transport via proton symport (2 H) (periplasm), encoded by fig|222.462.peg.7208.
- Fumarate [periplasm] ⇌ Fumarate [cytoplasm]. Fumarate transport via diffusion in (periplasm), encoded by fig|222.462.peg.3765.
- Fumarate [periplasm] + Succinate [cytoplasm] ⇌ Succinate [periplasm] + Fumarate [cytoplasm]. Succinate:fumarate antiporter (periplasm), no gene assigned.
- 2 H+ [periplasm] + Succinate [periplasm] → 2 H+ [cytoplasm] + Succinate [cytoplasm]. Succinate transport via proton symport (2 H) (periplasm), encoded by fig|222.462.peg.7208 or fig|222.462.peg.3551.
- L-tartrate [periplasm] + Succinate [cytoplasm] ⇌ L-tartrate [cytoplasm] + Succinate [periplasm]. Tartrate/succinate antiporter (periplasm), encoded by fig|222.462.peg.2348.
- L-Malate [periplasm] + Succinate [cytoplasm] ⇌ Succinate [periplasm] + L-Malate [cytoplasm]. Succinate:malate antiporter (periplasm), no gene assigned.
- Succinate [periplasm] ⇌ Succinate [cytoplasm]. Succinate transport via diffusion in (periplasm), encoded by fig|222.462.peg.3765.
- Citrate [periplasm] + Succinate [cytoplasm] → Succinate [periplasm] + Citrate [cytoplasm]. Citrate transport via succinate antiport (periplasm), encoded by fig|222.462.peg.2348.
- H+ [periplasm] + Cytosine [periplasm] → H+ [cytoplasm] + Cytosine [cytoplasm]. Cytosine transport in via proton symport (periplasm), no gene assigned.
- H+ [periplasm] + Cyanate [periplasm] → H+ [cytoplasm] + Cyanate [cytoplasm]. Cyanate transport via proton symport (periplasm), encoded by fig|222.462.peg.3244.
- Acetaldehyde [periplasm] ⇌ Acetaldehyde [cytoplasm]. Acetaldehyde reversible transport (periplasm), spontaneous (no gene).
- H+ [periplasm] + 2-Dehydro-3-deoxy-D-gluconate [periplasm] ⇌ 2-Dehydro-3-deoxy-D-gluconate [cytoplasm] + H+ [cytoplasm]. 2-dehydro-3-deoxy-D-gluconate transport via proton symport, reversible (periplasm), encoded by fig|222.462.peg.4107.
- ATP [cytoplasm] + Butanesulfonate [periplasm] + H2O [cytoplasm] → H+ [cytoplasm] + ADP [cytoplasm] + Phosphate [cytoplasm] + Butanesulfonate [cytoplasm]. Butanesulfonate transport via ABC system (periplasm), encoded by (fig|222.462.peg.1488 and fig|222.462.peg.1493 and fig|222.462.peg.1497) or (fig|222.462.peg.5523 and fig|222.462.peg.5525 and (fig|222.462.peg.5524 or fig|222.462.peg.5524)).
- ATP [cytoplasm] + H2O [cytoplasm] + Ethanesulfonate [periplasm] → H+ [cytoplasm] + ADP [cytoplasm] + Phosphate [cytoplasm] + Ethanesulfonate [cytoplasm]. Ethanesulfonate transport via ABC system (periplasm), encoded by fig|222.462.peg.1488 and fig|222.462.peg.1493 and fig|222.462.peg.1497.
- H+ [periplasm] + Butyrate (n-C4:0) [periplasm] ⇌ H+ [cytoplasm] + Butyrate (n-C4:0) [cytoplasm]. Butyrate transport via proton symport, reversible (periplasm), encoded by fig|222.462.peg.2538.
- H+ [periplasm] + Enterochelin [cytoplasm] → H+ [cytoplasm] + Enterochelin [periplasm]. Enterochelin transport (secretion), encoded by fig|222.462.peg.1779.
- ATP [cytoplasm] + Sulfoacetate [periplasm] + H2O [cytoplasm] → H+ [cytoplasm] + Sulfoacetate [cytoplasm] + ADP [cytoplasm] + Phosphate [cytoplasm]. Sulfoacetate transport via ABC system (periplasm), encoded by (fig|222.462.peg.1488 and fig|222.462.peg.1493 and fig|222.462.peg.1497) or fig|222.462.peg.5740 or fig|222.462.peg.5739.
- ATP [cytoplasm] + H2O [cytoplasm] + Protoheme [cytoplasm] → H+ [cytoplasm] + Protoheme [periplasm] + ADP [cytoplasm] + Phosphate [cytoplasm]. Protoheme transport via ABC system (periplasm) (EC 3.6.3.41), encoded by (fig|222.462.peg.6724 or fig|222.462.peg.6722) and fig|222.462.peg.6720 and fig|222.462.peg.6721 and fig|222.462.peg.6722.
- L-Carnitine [periplasm] + D-Carnitine [cytoplasm] → D-Carnitine [periplasm] + L-Carnitine [cytoplasm]. L-carnitine/D-carnitine antiporter (periplasm), encoded by fig|222.462.peg.354.
- H+ [periplasm] + Phenylacetaldehyde [periplasm] ⇌ H+ [cytoplasm] + Phenylacetaldehyde [cytoplasm]. Phenylacetaldehyde reversible transport via proton symport (periplasm), no gene assigned.
- Isethionic acid [periplasm] + ATP [cytoplasm] + H2O [cytoplasm] → H+ [cytoplasm] + ADP [cytoplasm] + Phosphate [cytoplasm] + Isethionic acid [cytoplasm]. Isethionate transport via ABC system (periplasm), encoded by (fig|222.462.peg.5523 and fig|222.462.peg.5525 and (fig|222.462.peg.5524 or fig|222.462.peg.5524)) or (fig|222.462.peg.1488 and fig|222.462.peg.1493 and fig|222.462.peg.1497) or fig|222.462.peg.5740.
- Sodium [periplasm] + Myo-Inositol [periplasm] → Myo-Inositol [cytoplasm] + Sodium [cytoplasm]. Na+/myo-inositol symporter (periplasm), no gene assigned.
- ATP [cytoplasm] + H2O [cytoplasm] + Methanesulfonate [periplasm] → H+ [cytoplasm] + ADP [cytoplasm] + Phosphate [cytoplasm] + Methanesulfonate [cytoplasm]. Methanesulfonate transport via ABC system (periplasm), encoded by (fig|222.462.peg.1488 and fig|222.462.peg.1493 and fig|222.462.peg.1497) or fig|222.462.peg.5739 or fig|222.462.peg.5740.
- Formaldehyde [periplasm] ⇌ Formaldehyde [cytoplasm]. Formaldehyde transport via diffusion (periplasm), spontaneous (no gene).
- H+ [periplasm] + Shikimate [periplasm] → H+ [cytoplasm] + Shikimate [cytoplasm]. Shikimate transport in via proton symport (periplasm), encoded by fig|222.462.peg.6650.
- H+ [periplasm] + L-Lactate [periplasm] ⇌ H+ [cytoplasm] + L-Lactate [cytoplasm]. L-lactate reversible transport via proton symport (periplasm), no gene assigned.
- 2 H+ [periplasm] + L-Malate [periplasm] → 2 H+ [cytoplasm] + L-Malate [cytoplasm]. Malate transport via proton symport (2 H) (periplasm), encoded by fig|222.462.peg.7208.
- 3 H+ [periplasm] + L-Malate [periplasm] → 3 H+ [cytoplasm] + L-Malate [cytoplasm]. Malate transport via proton symport (3 H) (periplasm), encoded by fig|222.462.peg.627 or fig|222.462.peg.2275 or fig|222.462.peg.586 or fig|222.462.peg.1726 or fig|222.462.peg.5495.
- ATP [cytoplasm] + H2O [cytoplasm] + Coprogen [periplasm] → H+ [cytoplasm] + ADP [cytoplasm] + Phosphate [cytoplasm] + Coprogen [cytoplasm]. Coprogen transport via ABC system (periplasm), encoded by fig|222.462.peg.3353 and fig|222.462.peg.5688.
- Phosphoenolpyruvate [cytoplasm] + 2(alpha-D-Mannosyl)-D-glycerate [periplasm] → 2(alpha-D-Mannosyl-6-phosphate)-D-glycerate [cytoplasm] + Pyruvate [cytoplasm]. 2-O-alpha-mannosyl-D-glycerate transport via PEP:Pyr PTS (periplasm), encoded by fig|222.462.peg.2369 and fig|222.462.peg.6903.
- Phosphoenolpyruvate [cytoplasm] + D-Mannitol [periplasm] → D-Mannitol 1-phosphate [cytoplasm] + Pyruvate [cytoplasm]. Mannitol transport via PEP:Pyr PTS (periplasm), encoded by fig|222.462.peg.6903.
- NMN [periplasm] → NMN [cytoplasm]. NMN permease (periplasm), encoded by fig|222.462.peg.6764 or fig|222.462.peg.7553.
- (R)-Pantothenate [periplasm] + Sodium [periplasm] → (R)-Pantothenate [cytoplasm] + Sodium [cytoplasm]. Pantothenate sodium symporter (periplasm), no gene assigned.
- ATP [cytoplasm] + H2O [cytoplasm] + D-Methionine [periplasm] → H+ [cytoplasm] + D-Methionine [cytoplasm] + ADP [cytoplasm] + Phosphate [cytoplasm]. D-methionine transport via ABC system (periplasm), encoded by ((fig|222.462.peg.1499 or fig|222.462.peg.1489 or fig|222.462.peg.840 or fig|222.462.peg.6005 or fig|222.462.peg.4557 or fig|222.462.peg.2496 or fig|222.462.peg.2353) and (fig|222.462.peg.1491 or fig|222.462.peg.843 or fig|222.462.peg.842)) or fig|222.462.peg.1490 or fig|222.462.peg.841 or fig|222.462.peg.4560.
- H+ [periplasm] + L-Idonate [periplasm] ⇌ H+ [cytoplasm] + L-Idonate [cytoplasm]. L-idonate transport via proton symport, reversible (periplasm) (EC 3.6.3), encoded by fig|222.462.peg.1703.
- ATP [cytoplasm] + L-Isoleucine [periplasm] + H2O [cytoplasm] → H+ [cytoplasm] + ADP [cytoplasm] + Phosphate [cytoplasm] + L-Isoleucine [cytoplasm]. L-isoleucine transport via ABC system (periplasm), encoded by (fig|222.462.peg.7411 or fig|222.462.peg.6024 or fig|222.462.peg.6151 or fig|222.462.peg.2561 or fig|222.462.peg.2519) and (fig|222.462.peg.6025 or fig|222.462.peg.6153 or fig|222.462.peg.4742 or fig|222.462.peg.3766 or fig|222.462.peg.2562 or fig|222.462.peg.2520) and (fig|222.462.peg.6026 or fig|222.462.peg.4741 or fig|222.462.peg.2564) and (fig|222.462.peg.6028 or fig|222.462.peg.4739 or fig|222.462.peg.2565) and (fig|222.462.peg.6029 or fig|222.462.peg.6045).
- H+ [cytoplasm] + Indole [cytoplasm] → H+ [periplasm] + Indole [periplasm]. Indole transport via proton symport, irreversible (periplasm), encoded by fig|222.462.peg.6506 and fig|222.462.peg.6507 and fig|222.462.peg.1297.
- ATP [cytoplasm] + L-Proline [periplasm] + H2O [cytoplasm] → H+ [cytoplasm] + ADP [cytoplasm] + Phosphate [cytoplasm] + L-Proline [cytoplasm]. L-proline transport via ABC system (periplasm), encoded by fig|222.462.peg.3778 and fig|222.462.peg.3777.
- Sodium [periplasm] + L-Proline [periplasm] → L-Proline [cytoplasm] + Sodium [cytoplasm]. Na+/Proline-L symporter (periplasm), encoded by fig|222.462.peg.1566.
- Putrescine [periplasm] + ATP [cytoplasm] + H2O [cytoplasm] → H+ [cytoplasm] + ADP [cytoplasm] + Phosphate [cytoplasm] + Putrescine [cytoplasm]. Putrescine transport via ABC system (periplasm) (EC 3.6.3.31), encoded by fig|222.462.peg.3711 and (fig|222.462.peg.3709 or fig|222.462.peg.6176) and fig|222.462.peg.3706 and fig|222.462.peg.3707.
- Putrescine [periplasm] + Ornithine [cytoplasm] ⇌ Ornithine [periplasm] + Putrescine [cytoplasm]. Putrescine/ornithine antiporter (periplasm), encoded by fig|222.462.peg.725.
- ATP [cytoplasm] + Ornithine [periplasm] + H2O [cytoplasm] → H+ [cytoplasm] + ADP [cytoplasm] + Phosphate [cytoplasm] + Ornithine [cytoplasm]. Ornithine transport via ABC system (periplasm) (EC 3.6.3.21), encoded by fig|222.462.peg.4761 and fig|222.462.peg.3326 and fig|222.462.peg.3327.
- ATP [cytoplasm] + Adenosylcobalamin [periplasm] + H2O [cytoplasm] → Adenosylcobalamin [cytoplasm] + H+ [cytoplasm] + ADP [cytoplasm] + Phosphate [cytoplasm]. Adenosylcobalamin transport via ABC system (periplasm), encoded by fig|222.462.peg.3353 and fig|222.462.peg.3354.
- ATP [cytoplasm] + L-Carnitine [periplasm] + H2O [cytoplasm] → H+ [cytoplasm] + ADP [cytoplasm] + Phosphate [cytoplasm] + L-Carnitine [cytoplasm]. L-carnitine transport via ABC system (periplasm), encoded by fig|222.462.peg.3778 and fig|222.462.peg.3777.
- Crotonobetaine [periplasm] + ATP [cytoplasm] + H2O [cytoplasm] → H+ [cytoplasm] + Crotonobetaine [cytoplasm] + ADP [cytoplasm] + Phosphate [cytoplasm]. Crotonobetaine transport via ABC system (periplasm), encoded by (fig|222.462.peg.3776 or fig|222.462.peg.267) and fig|222.462.peg.3778.
- H+ [periplasm] + D-Fructuronate [periplasm] ⇌ H+ [cytoplasm] + D-Fructuronate [cytoplasm]. D-fructuronate transport via proton symport, reversible (periplasm), encoded by fig|222.462.peg.1703.
- ATP [cytoplasm] + D-Ribose [periplasm] + H2O [cytoplasm] → H+ [cytoplasm] + D-Ribose [cytoplasm] + ADP [cytoplasm] + Phosphate [cytoplasm]. D-ribose transport via ABC system (periplasm) (EC 3.6.3.17), encoded by fig|222.462.peg.3785 and fig|222.462.peg.3786.
- H+ [periplasm] + (R)-Glycerate [periplasm] ⇌ H+ [cytoplasm] + (R)-Glycerate [cytoplasm]. D-glycerate transport via proton symport, reversible (periplasm), encoded by fig|222.462.peg.2661 or fig|222.462.peg.2661.
- H+ [periplasm] + S-Methyl-L-methionine [periplasm] → H+ [cytoplasm] + S-Methyl-L-methionine [cytoplasm]. S-methylmethionine permease (periplasm), encoded by fig|222.462.peg.6108.
- Sodium [periplasm] + Glycolate [periplasm] → Glycolate [cytoplasm] + Sodium [cytoplasm]. Glycolate transport via sodium symport (periplasm), encoded by fig|222.462.peg.507.
- H+ [periplasm] + Glycolate [periplasm] ⇌ H+ [cytoplasm] + Glycolate [cytoplasm]. Glycolate transport via proton symport, reversible (periplasm), no gene assigned.
- Glycerol [cytoplasm] ⇌ Glycerol [periplasm]. Glycerol transport via channel (periplasm), no gene assigned.
- H2O [periplasm] ⇌ H2O [cytoplasm]. H2O transport via diffusion (periplasm), encoded by fig|222.462.peg.4808.
- ATP [cytoplasm] + L-Glutamine [periplasm] + H2O [cytoplasm] → H+ [cytoplasm] + ADP [cytoplasm] + Phosphate [cytoplasm] + L-Glutamine [cytoplasm]. L-glutamine transport via ABC system (periplasm) (EC 3.6.3.21), encoded by fig|222.462.peg.6129 and fig|222.462.peg.6128 and fig|222.462.peg.6132.
- ATP [cytoplasm] + H2O [cytoplasm] + L-Glutamate [periplasm] → H+ [cytoplasm] + ADP [cytoplasm] + Phosphate [cytoplasm] + L-Glutamate [cytoplasm]. L-glutamate transport via ABC system (periplasm) (EC 3.6.3.21), encoded by fig|222.462.peg.1909 and fig|222.462.peg.1913 and fig|222.462.peg.1910 and fig|222.462.peg.1907.
- 4-Aminobutanoate [cytoplasm] + L-Glutamate [periplasm] ⇌ 4-Aminobutanoate [periplasm] + L-Glutamate [cytoplasm]. 4-aminobutyrate/glutamate antiport (periplasm), encoded by fig|222.462.peg.3334.
- H+ [periplasm] + 4-Aminobutanoate [periplasm] → H+ [cytoplasm] + 4-Aminobutanoate [cytoplasm]. 4-aminobutyrate transport in via proton symport (periplasm), encoded by fig|222.462.peg.4276.
- H+ [periplasm] + L-Glutamate [periplasm] ⇌ H+ [cytoplasm] + L-Glutamate [cytoplasm]. L-glutamate transport via proton symport, reversible (periplasm), encoded by fig|222.462.peg.7208.
- H+ [periplasm] + 3-hydroxycinnamic acid [periplasm] ⇌ H+ [cytoplasm] + 3-hydroxycinnamic acid [cytoplasm]. 3-hydroxycinnamic acid transport via proton symport, reversible (periplasm), encoded by fig|222.462.peg.3673.
- L-Histidine [periplasm] + ATP [cytoplasm] + H2O [cytoplasm] → H+ [cytoplasm] + ADP [cytoplasm] + Phosphate [cytoplasm] + L-Histidine [cytoplasm]. L-histidine transport via ABC system (periplasm) (EC 3.6.3.21), encoded by (fig|222.462.peg.4761 and fig|222.462.peg.3326) or fig|222.462.peg.3327 or fig|222.462.peg.3325.
- Sodium [periplasm] + L-Glutamate [periplasm] → L-Glutamate [cytoplasm] + Sodium [cytoplasm]. Na+/glutamate symport (periplasm), encoded by fig|222.462.peg.979.
- D-Glyceraldehyde [periplasm] ⇌ D-Glyceraldehyde [cytoplasm]. Glyceraldehyde facilitated diffusion (periplasm), encoded by fig|222.462.peg.4808.
- 1,4-alpha-D-glucan [periplasm] + ATP [cytoplasm] + H2O [cytoplasm] → H+ [cytoplasm] + ADP [cytoplasm] + Phosphate [cytoplasm] + 1,4-alpha-D-glucan [cytoplasm]. 1,4-alpha-D-glucan transport via ABC system (periplasm), encoded by fig|222.462.peg.6038 and fig|222.462.peg.6035.
- H+ [periplasm] + D-Galacturonate [periplasm] ⇌ H+ [cytoplasm] + D-Galacturonate [cytoplasm]. D-galacturonate transport via proton symport, reversible (periplasm), encoded by fig|222.462.peg.2661 or fig|222.462.peg.2869.
- H+ [periplasm] + D-Gluconate [periplasm] ⇌ H+ [cytoplasm] + D-Gluconate [cytoplasm]. D-gluconate transport via proton symport, reversible (periplasm), encoded by fig|222.462.peg.1703.
- Phosphoenolpyruvate [cytoplasm] + D-Glucose [periplasm] → D-Glucose 6-phosphate [cytoplasm] + Pyruvate [cytoplasm]. D-glucose transport via PEP:Pyr PTS (periplasm), encoded by fig|222.462.peg.6903.
- H+ [periplasm] + D-Glucarate [periplasm] ⇌ H+ [cytoplasm] + D-Glucarate [cytoplasm]. D-glucarate transport via proton symport, reversible (periplasm), encoded by fig|222.462.peg.2661.
- Urea [periplasm] ⇌ Urea [cytoplasm]. Urea transport via facilitate diffusion (periplasm), encoded by fig|222.462.peg.5532.
- H+ [periplasm] + Xanthine [periplasm] → H+ [cytoplasm] + Xanthine [cytoplasm]. Xanthine transport in via proton symport (periplasm), encoded by fig|222.462.peg.2654.
- ATP [cytoplasm] + H2O [cytoplasm] + Glycerol 3-phosphate [periplasm] → H+ [cytoplasm] + Glycerol 3-phosphate [cytoplasm] + ADP [cytoplasm] + Phosphate [cytoplasm]. Sn-Glycerol 3-phosphate transport via ABC system (periplasm) (EC 3.6.3.20), encoded by fig|222.462.peg.6033 and fig|222.462.peg.6038 and fig|222.462.peg.6036 and fig|222.462.peg.6035.
- Phenylpropanoate [periplasm] + H+ [periplasm] ⇌ H+ [cytoplasm] + Phenylpropanoate [cytoplasm]. 3-phenylpropionate transport via proton symport, reversible (periplasm), encoded by fig|222.462.peg.5537.
- H+ [periplasm] + D-Glucuronate [periplasm] ⇌ H+ [cytoplasm] + D-Glucuronate [cytoplasm]. D-glucuronate transport via proton symport, reversible (periplasm), encoded by fig|222.462.peg.4107.
- Phosphoenolpyruvate [cytoplasm] + N-Acetylmuramate [periplasm] → N-acetylmuramate 6-phosphate [cytoplasm] + Pyruvate [cytoplasm]. N-acetylmuramate transport via PEP:Pyr PTS (periplasm), encoded by fig|222.462.peg.6903.
- D-Galactose [periplasm] + ATP [cytoplasm] + H2O [cytoplasm] → H+ [cytoplasm] + ADP [cytoplasm] + Phosphate [cytoplasm] + D-Galactose [cytoplasm]. D-galactose transport via ABC system (periplasm) (EC 3.6.3.17), encoded by fig|222.462.peg.3785 and fig|222.462.peg.3786.
- H+ [periplasm] + Guanine [periplasm] → H+ [cytoplasm] + Guanine [cytoplasm]. Guanine transport in via proton symport (periplasm), encoded by fig|222.462.peg.2654.
- H+ [periplasm] + 3-(3-hydroxy-phenyl)propionate [periplasm] ⇌ H+ [cytoplasm] + 3-(3-hydroxy-phenyl)propionate [cytoplasm]. 3-(3-hydroxyphenyl)propionate transport via proton symport, reversible (periplasm), encoded by fig|222.462.peg.3673.
- ATP [cytoplasm] + Aerobactin [periplasm] + H2O [cytoplasm] → H+ [cytoplasm] + ADP [cytoplasm] + Phosphate [cytoplasm] + Aerobactin [cytoplasm]. Aerobactin transport via ABC system (periplasm), encoded by fig|222.462.peg.3353 or fig|222.462.peg.5688.
- Arsenite [cytoplasm] + ATP [cytoplasm] + H2O [cytoplasm] → H+ [cytoplasm] + ADP [cytoplasm] + Phosphate [cytoplasm] + Arsenite [periplasm]. Arsenite efflux via ATP hydrolysis (periplasm) (EC 3.6.3.16), encoded by fig|222.462.peg.3917.
- Hydrogen sulfide [cytoplasm] → Hydrogen sulfide [periplasm]. H2s transport (periplasm), spontaneous (no gene).
- Phosphoenolpyruvate [cytoplasm] + Cellobiose [extracellular] → 6-Phospho-beta-D-glucosyl-(1,4)-D-glucose [cytoplasm] + Pyruvate [cytoplasm]. Cellobiose transport via PEPPyr PTS, encoded by fig|222.462.peg.6903 and fig|222.462.peg.3252.
- D-Mannose [periplasm] + Phosphoenolpyruvate [cytoplasm] → D-Mannose 6-phosphate [cytoplasm] + Pyruvate [cytoplasm]. D-mannose transport via PEP:Pyr PTS (periplasm), encoded by fig|222.462.peg.6903.
- Maltose [periplasm] + Phosphoenolpyruvate [cytoplasm] → Maltose 6'-phosphate [cytoplasm] + Pyruvate [cytoplasm]. Maltose transport via PEP:Pyr PTS (periplasm), encoded by fig|222.462.peg.6903.
- H+ [periplasm] + Manganese [periplasm] → H+ [cytoplasm] + Manganese [cytoplasm]. Manganese (Mn+2) transport in via proton symport (periplasm), encoded by fig|222.462.peg.4752.
- ATP [cytoplasm] + H2O [cytoplasm] + D-Glucose [periplasm] → H+ [cytoplasm] + ADP [cytoplasm] + Phosphate [cytoplasm] + D-Glucose [cytoplasm]. D-glucose transport via ABC system (periplasm) (EC 3.6.3.17), encoded by fig|222.462.peg.3786 and fig|222.462.peg.3785.
- H+ [periplasm] + L-Homoserine [cytoplasm] → H+ [cytoplasm] + L-Homoserine [periplasm]. L-homoserineserine efflux via proton symport, encoded by fig|222.462.peg.2485 or fig|222.462.peg.2488 or fig|222.462.peg.1801 or fig|222.462.peg.1762 or fig|222.462.peg.1727 or fig|222.462.peg.958 or fig|222.462.peg.6775 or fig|222.462.peg.4518 or fig|222.462.peg.3935 or fig|222.462.peg.2488 or fig|222.462.peg.2419 or fig|222.462.peg.2419.
- O-Acetyl-L-serine [cytoplasm] → O-Acetyl-L-serine [periplasm]. O-Acetyl-L-serine export via facilitated transport, encoded by fig|222.462.peg.958 or fig|222.462.peg.1904.
- 2-Acyl-sn-glycero-3-phosphoethanolamine (n-C12:0) [periplasm] → 2-Acyl-sn-glycero-3-phosphoethanolamine (n-C12:0) [cytoplasm]. 2-Acyl-sn-glycero-3-phosphoethanolamine (n-C12:0) transporter via facilitated diffusion (periplasm), encoded by fig|222.462.peg.289.
- ATP [cytoplasm] + H2O [cytoplasm] + Glycerophosphoglycerol [periplasm] → Glycerophosphoglycerol [cytoplasm] + H+ [cytoplasm] + ADP [cytoplasm] + Phosphate [cytoplasm]. Sn-glycerol-3-phosphoglycerol transport via ABC system (periplasm), encoded by fig|222.462.peg.6033 and fig|222.462.peg.6038 and fig|222.462.peg.6036 and fig|222.462.peg.6035.
- ATP [cytoplasm] + H2O [cytoplasm] + Sn-Glycero-3-phospho-1-inositol [periplasm] → H+ [cytoplasm] + ADP [cytoplasm] + Phosphate [cytoplasm] + Sn-Glycero-3-phospho-1-inositol [cytoplasm]. Sn-glycerol-3-phosphoethanolamine transport via ABC system (periplasm), encoded by fig|222.462.peg.6033 and fig|222.462.peg.6038 and fig|222.462.peg.6036 and fig|222.462.peg.6035.
- ATP [cytoplasm] + H2O [cytoplasm] + Glycerophosphoserine [periplasm] → Glycerophosphoserine [cytoplasm] + H+ [cytoplasm] + ADP [cytoplasm] + Phosphate [cytoplasm]. Sn-glycerol-3-phosphoserine transport via ABC system (periplasm), encoded by fig|222.462.peg.6033 and fig|222.462.peg.6038 and fig|222.462.peg.6036 and fig|222.462.peg.6035.
- 2-dodecanoyl-sn-glycerol 3-phosphate [periplasm] → 2-dodecanoyl-sn-glycerol 3-phosphate [cytoplasm]. 2-Acyl-sn-glycero-3-phosphatidate (n-C12:0) transporter via facilitated diffusion (periplasm), encoded by fig|222.462.peg.289.
- 2-Acyl-sn-glycero-3-phosphoglycerol (n-C18:0) [periplasm] → 2-Acyl-sn-glycero-3-phosphoglycerol (n-C18:0) [cytoplasm]. 2-Acyl-sn-glycero-3-phosphoglycerol (n-C18:0) transporter via facilitated diffusion (periplasm), encoded by fig|222.462.peg.289.
- 2-Acyl-sn-glycero-3-phosphoglycerol (n-C14:1) [periplasm] → 2-Acyl-sn-glycero-3-phosphoglycerol (n-C14:1) [cytoplasm]. 2-Acyl-sn-glycero-3-phosphoglycerol (n-C14:1) transporter via facilitated diffusion (periplasm), encoded by fig|222.462.peg.289.
- 2-Acyl-sn-glycero-3-phosphoglycerol (n-C16:1) [periplasm] → 2-Acyl-sn-glycero-3-phosphoglycerol (n-C16:1) [cytoplasm]. 2-Acyl-sn-glycero-3-phosphoglycerol (n-C16:1) transporter via facilitated diffusion (periplasm), encoded by fig|222.462.peg.289.
- 2-Acyl-sn-glycero-3-phosphoglycerol (n-C18:1) [periplasm] → 2-Acyl-sn-glycero-3-phosphoglycerol (n-C18:1) [cytoplasm]. 2-Acyl-sn-glycero-3-phosphoglycerol (n-C18:1) transporter via facilitated diffusion (periplasm), encoded by fig|222.462.peg.289.
- Phosphatidylglycerol (dihexadec-9-enoyl, n-C16:1) [cytoplasm] + ATP [cytoplasm] + H2O [cytoplasm] → H+ [cytoplasm] + ADP [cytoplasm] + Phosphate [cytoplasm] + Phosphatidylglycerol (dihexadec-9-enoyl, n-C16:1) [periplasm]. Phosphatidylglycerol transport via ABC system (n-C16:1, periplasm), encoded by fig|222.462.peg.7225.
- ATP [cytoplasm] + H2O [cytoplasm] + Phosphatidylglycerophosphate (didodecanoyl, n-C12:0) [cytoplasm] → H+ [cytoplasm] + ADP [cytoplasm] + Phosphate [cytoplasm] + Phosphatidylglycerophosphate (didodecanoyl, n-C12:0) [periplasm]. Phosphatidylglycerophosphate transport via ABC system (n-C12:0, periplasm), encoded by fig|222.462.peg.7225.
- ATP [cytoplasm] + Phosphatidylglycerophosphate (dihexadec-9-enoyl, n-C16:1) [cytoplasm] + H2O [cytoplasm] → H+ [cytoplasm] + ADP [cytoplasm] + Phosphate [cytoplasm] + Phosphatidylglycerophosphate (dihexadec-9-enoyl, n-C16:1) [periplasm]. Phosphatidylglycerophosphate transport via ABC system (n-C16:1, periplasm), encoded by fig|222.462.peg.7225.
- ATP [cytoplasm] + H2O [cytoplasm] + Phosphatidylglycerophosphate (dioctadec-11-enoyl, n-C18:1) [cytoplasm] → H+ [cytoplasm] + ADP [cytoplasm] + Phosphate [cytoplasm] + Phosphatidylglycerophosphate (dioctadec-11-enoyl, n-C18:1) [periplasm]. Phosphatidylglycerophosphate transport via ABC system (n-C18:1, periplasm), encoded by fig|222.462.peg.7225.